Cardiolipin Biosynthesis CL(13:0/13:0/i-18:0/i-24:0) (SMP0665953)

Organism: Rattus norvegicus
Category: Metabolite Pathway / Metabolic
Propagated by homology from SMP0225452

Description:
Cardiolipin (CL) is an important component of the inner mitochondrial membrane where it constitutes about 20% of the total lipid composition. It is essential for the optimal function of numerous enzymes that are involved in mitochondrial energy metabolism (Wikipedia). Cardiolipin biosynthesis occurs mainly in the mitochondria, but there also exists an alternative synthesis route for CDP-diacylglycerol that takes place in the endoplasmic reticulum. This second route may supplement this pathway. All membrane-localized enzymes are coloured dark green in the image. First, dihydroxyacetone phosphate (or glycerone phosphate) from glycolysis is used by the cytosolic enzyme glycerol-3-phosphate dehydrogenase [NAD(+)] to synthesize sn-glycerol 3-phosphate. Second, the mitochondrial outer membrane enzyme glycerol-3-phosphate acyltransferase esterifies an acyl-group to the sn-1 position of sn-glycerol 3-phosphate to form 1-acyl-sn-glycerol 3-phosphate (lysophosphatidic acid or LPA). Third, the enzyme 1-acyl-sn-glycerol-3-phosphate acyltransferase converts LPA into phosphatidic acid (PA or 1,2-diacyl-sn-glycerol 3-phosphate) by esterifying an acyl-group to the sn-2 position of the glycerol backbone. PA is then transferred to the inner mitochondrial membrane to continue cardiolipin synthesis. Fourth, magnesium-dependent phosphatidate cytidylyltransferase catalyzes the conversion of PA into CDP-diacylglycerol. Fifth, CDP-diacylglycerol--glycerol-3-phosphate 3-phosphatidyltransferase synthesizes phosphatidylglycerophosphate (PGP). Sixth, phosphatidylglycerophosphatase and protein-tyrosine phosphatase dephosphorylates PGP to form phosphatidylglycerol (PG). Last, cardiolipin synthase catalyzes the synthesis of cardiolipin by transferring a phosphatidyl group from a second CDP-diacylglycerol to PG. It requires a divalent metal cation cofactor.

References:
PMID 15057822, PMID 22673903, PMID 15489334, PMID 15632090